# Cardiolipin Biosynthesis CL(i-14:0/i-14:0/a-25:0/a-15:0) (SMP0062384, PW063336)

Organism: Homo sapiens
Category: Disease

## Reactions and transport
1. NADH + Dihydroxyacetone phosphate + Hydrogen Ion => NAD + Glycerol 3-phosphate; enzyme: Glycerol-3-phosphate dehydrogenase [NAD(+)], cytoplasmic (GPD1)
2. Isotetradecanoyl-CoA + Glycerol 3-phosphate => Coenzyme A + LPA(i-14:0/0:0); enzyme: Glycerol-3-phosphate acyltransferase 1, mitochondrial (GPAM)
3. LPA(i-14:0/0:0) + Isotetradecanoyl-CoA => Coenzyme A + PA(i-14:0/i-14:0); enzyme: 1-acyl-sn-glycerol-3-phosphate acyltransferase epsilon (AGPAT5)
4. PA(i-14:0/i-14:0) + Cytidine triphosphate => CDP-DG(i-14:0/i-14:0) + Pyrophosphate; enzyme: Phosphatidate cytidylyltransferase 2 (CDS2); EC 2.7.7.41
5. CDP-DG(i-14:0/i-14:0) + Glycerol 3-phosphate => Cytidine monophosphate + PGP(i-14:0/i-14:0); enzyme: CDP-diacylglycerol--glycerol-3-phosphate 3-phosphatidyltransferase, mitochondrial (PGS1); EC 2.7.8.5
6. PGP(i-14:0/i-14:0) + Water => PG(i-14:0/i-14:0) + Phosphate; enzyme: Phosphatidylglycerophosphatase and protein-tyrosine phosphatase 1 (PTPMT1)
7. PG(i-14:0/i-14:0) + CDP-DG(a-25:0/a-15:0) => Cytidine monophosphate + CL(i-14:0/i-14:0/a-25:0/a-15:0); enzyme: Cardiolipin synthase (CRLS1)

## Linked pathways
Glycolysis via Dihydroxyacetone phosphate

## Proteins
Phosphatidate cytidylyltransferase 2 (CDS2, O95674); Cardiolipin synthase (CRLS1, Q9UJA2); CDP-diacylglycerol--glycerol-3-phosphate 3-phosphatidyltransferase, mitochondrial (PGS1, Q32NB8); Glycerol-3-phosphate acyltransferase 1, mitochondrial (GPAM, Q9HCL2); Glycerol-3-phosphate dehydrogenase [NAD(+)], cytoplasmic (GPD1, P21695); Phosphatidylglycerophosphatase and protein-tyrosine phosphatase 1 (PTPMT1, Q8WUK0); 1-acyl-sn-glycerol-3-phosphate acyltransferase epsilon (AGPAT5, Q9NUQ2)

## Metabolites
CDP-DG(a-25:0/a-15:0); CDP-DG(i-14:0/i-14:0); CL(i-14:0/i-14:0/a-25:0/a-15:0); Coenzyme A; Cytidine monophosphate; Cytidine triphosphate; Dihydroxyacetone phosphate; Glycerol 3-phosphate; Hydrogen Ion; Isotetradecanoyl-CoA; LPA(i-14:0/0:0); NAD; NADH; PA(i-14:0/i-14:0); PG(i-14:0/i-14:0); PGP(i-14:0/i-14:0); Phosphate; Pyrophosphate; Water

## Summary
Cardiolipin (CL) is an important component of the inner mitochondrial membrane where it constitutes about 20% of the total lipid composition. It is essential for the optimal function of numerous enzymes that are involved in mitochondrial energy metabolism. (Wikipedia) Cardiolipin biosynthesis occurs mainly in the mitochondria, but there also exists an alternative synthesis route for CDP-diacylglycerol that takes place in the endoplasmic reticulum. This second route may supplement this pathway. All membrane-localized enzymes are coloured dark green in the image. First, dihydroxyacetone phosphate (or glycerone phosphate) from glycolysis is used by the cytosolic enzyme glycerol-3-phosphate dehydrogenase [NAD(+)] to synthesize sn-glycerol 3-phosphate. Second, the mitochondrial outer membrane enzyme glycerol-3-phosphate acyltransferase esterifies an acyl-group to the sn-1 position of sn-glycerol 3-phosphate to form 1-acyl-sn-glycerol 3-phosphate (lysophosphatidic acid or LPA). Third, the enzyme 1-acyl-sn-glycerol-3-phosphate acyltransferase converts LPA into phosphatidic acid (PA or 1,2-diacyl-sn-glycerol 3-phosphate) by esterifying an acyl-group to the sn-2 position of the glycerol backbone. PA is then transferred to the inner mitochondrial membrane to continue cardiolipin synthesis. Fourth, magnesium-dependent phosphatidate cytidylyltransferase catalyzes the conversion of PA into CDP-diacylglycerol. Fifth, CDP-diacylglycerol--glycerol-3-phosphate 3-phosphatidyltransferase synthesizes phosphatidylglycerophosphate (PGP). Sixth, phosphatidylglycerophosphatase and protein-tyrosine phosphatase dephosphorylates PGP to form phosphatidylglycerol (PG). Last, cardiolipin synthase catalyzes the synthesis of cardiolipin by transferring a phosphatidyl group from a second CDP-diacylglycerol to PG. It requires a divalent metal cation cofactor. Newly synthesized cardiolipins undergo remodeling, a process carried out by the enzyme tafazzin. A mutated tafazzin gene disrupts this post-synthetic remodeling and causes Barth syndrome (BTHS), an X-linked human disease (PMID: 16973164). BTHS patients seem to lack acyl specificity and consequently, many potential cardiolipin species can exist (PMID: 16226238).

## References
PMID 16678169, PMID 21173190, PMID 22409430, PMID 18238778, PMID 16460752, PMID 24549054, PMID 7772607, PMID 14702039, PMID 17974005